UDP-N-acetyl-alpha-D-mannosaminouronate biosynthesis in an organism or community that the file does not name
Subsystem of 382_genome (pavan-kumar-s/community_modelling), a genome-scale metabolic model of an organism or community that the file does not name. It holds 3 reactions and 1 gene.

1. UDP-N-acetyl-D-glucosamine 2-epimerase (rxn00292_c0), EC 5.1.3.14
   H2O + UDP-N-acetylglucosamine → UDP + N-Acetyl-D-mannosamine  (cytosol)
   Genes: NODE_1_2528702_2529808

2. UDP-N-acetyl-D-glucosamine 2-epimerase (rxn00297_c0), EC 5.1.3.14
   UDP-N-acetylglucosamine ⇌ UDP-N-acetyl-D-mannosamine  (cytosol)
   Genes: NODE_1_2528702_2529808

3. N-acetyl-D-mannosamine N-acetylmannosaminohydrolase (rxn01953_c0), EC 5.1.3.14
   H2O + UDP-N-acetyl-D-mannosamine → UDP + N-Acetyl-D-mannosamine  (cytosol)
   Genes: NODE_1_2528702_2529808